One subsystem of Alcanivorax-pacificus (paromita98/RECONSTRUCTION-OF-GENOME-SCALE-METABOLIC-MODEL), a genome-scale metabolic model of Isoalcanivorax pacificus: 4 reactions.

1. 1,2-Ethanediol:NAD+ oxidoreductase, EC 1.1.1.77
   NAD + 1,2-Ethanediol <-> H+ + NADH + Glycolaldehyde  (cytosol)

2. Propane-1,2-diol:NAD+ oxidoreductase, EC 1.1.1.77
   NAD + 1,2-Propanediol <-> H+ + NADH + L-Lactaldehyde  (cytosol)

3. (S)-Propane-1,2-diol:NAD+ oxidoreductase, EC 1.1.1.77
   NAD + (2S)-propane-1,2-diol <-> H+ + NADH + L-Lactaldehyde  (cytosol)

4. (R)-Propane-1,2-diol:NAD+ oxidoreductase, EC 1.1.1.77
   NAD + (R)-1,2-Propanediol <-> H+ + NADH + D-Lactaldehyde  (cytosol)

Subsystem: L-lactaldehyde degradation (anaerobic)